Tepidimicrobiaceae_MAG_04__testmultiplegenomes_RAST_fbamodel_SEED_model (TheMEMOLab/SalmonMicrobialGenomeAtlas_SMGA): Nicotinate and nicotinamide metabolism
Organism: an organism or community that the file does not name
13 reactions and 11 genes.
The model file names no subsystems; reactions are grouped by the subsystem or pathway that their identifiers have in BiGG, VMH, KEGG or MetaCyc, so a group may be only a fragment of its pathway.

reaction | equation | compartment | EC | gene rule | PMID
rxn00077_c0: ATP:NAD+ 2'-phosphotransferase | ATP + NAD ⇌ NADP + ADP + H+ | cytosol_0 | 2.7.1.23 | Tepidimicrobiaceae_MAG_04__testmultiplegenomes.RAST.CDS.2032 | -
rxn00076_c0: NAD+ phosphohydrolase | H2O + NAD → AMP + 2 H+ + Nicotinamide ribonucleotide | cytosol_0 | 3.6.1.22, 3.6.1.9 | Tepidimicrobiaceae_MAG_04__testmultiplegenomes.RAST.CDS.1565 | -
rxn01670_c0: Nicotinamide ribonucleotide phosphohydrolase | H2O + Nicotinamide ribonucleotide → Phosphate + N-Ribosylnicotinamide | cytosol_0 | 3.1.3.5 | Tepidimicrobiaceae_MAG_04__testmultiplegenomes.RAST.CDS.440 | -
rxn01646_c0: N-Ribosylnicotinamide:orthophosphate ribosyltransferase | Phosphate + N-Ribosylnicotinamide ⇌ H+ + Nicotinamide + Ribose 1-phosphate | cytosol_0 | 2.4.2.1 | Tepidimicrobiaceae_MAG_04__testmultiplegenomes.RAST.CDS.1274 or Tepidimicrobiaceae_MAG_04__testmultiplegenomes.RAST.CDS.1254 | -
rxn00938_c0: Nicotinamide amidohydrolase | H2O + Nicotinamide → NH3 + Niacin | cytosol_0 | 3.5.1.19, 3.5.1.4 | Tepidimicrobiaceae_MAG_04__testmultiplegenomes.RAST.CDS.938 or Tepidimicrobiaceae_MAG_04__testmultiplegenomes.RAST.CDS.939 | -
rxn08981_c0: nicotinic acid mononucleotide pyrophosphorylase | H2O + ATP + PRPP + Niacin → ADP + Phosphate + PPi + H+ + Nicotinate ribonucleotide | cytosol_0 | 2.4.2.11, 6.3.4.21 | Tepidimicrobiaceae_MAG_04__testmultiplegenomes.RAST.CDS.1303 | -
rxn02400_c0: Nicotinate D-ribonucleotide phosphohydrolase | H2O + Nicotinate ribonucleotide → Phosphate + Nicotinate D-ribonucleoside | cytosol_0 | 3.1.3.5 | Tepidimicrobiaceae_MAG_04__testmultiplegenomes.RAST.CDS.440 | -
rxn01647_c0: Nicotinate D-ribonucleoside:orthophosphate ribosyltransferase | Phosphate + Nicotinate D-ribonucleoside ⇌ H+ + Niacin + Ribose 1-phosphate | cytosol_0 | 2.4.2.1 | Tepidimicrobiaceae_MAG_04__testmultiplegenomes.RAST.CDS.1254 or Tepidimicrobiaceae_MAG_04__testmultiplegenomes.RAST.CDS.1274 | -
rxn01265_c0: Nicotinate D ribonucleotide diphosphate phosphoribosyltransferase | PPi + Nicotinate ribonucleotide ⇌ PRPP + Niacin | cytosol_0 | 2.4.2.11 | Tepidimicrobiaceae_MAG_04__testmultiplegenomes.RAST.CDS.1303 | -
rxn01669_c0: Nicotinamide-D-ribonucleotide amidohydrolase | H2O + Nicotinamide ribonucleotide ⇌ NH3 + Nicotinate ribonucleotide | cytosol_0 | 3.5.1.42 | Tepidimicrobiaceae_MAG_04__testmultiplegenomes.RAST.CDS.2084 | -
rxn02155_c0: ATP:nicotinamide-nucleotide adenylyltransferase | ATP + Nicotinate ribonucleotide ⇌ PPi + Deamido-NAD | cytosol_0 | 2.7.7.1, 2.7.7.18 | Tepidimicrobiaceae_MAG_04__testmultiplegenomes.RAST.CDS.824 | -
rxn00138_c0: deamido NAD plus ammonia ligase AMP forming | ATP + NH3 + Deamido-NAD → NAD + PPi + AMP + 2 H+ | cytosol_0 | 6.3.1.5, 6.3.5.1 | Tepidimicrobiaceae_MAG_04__testmultiplegenomes.RAST.CDS.1058 | -
rxn00105_c0: ATP:nicotinamide-nucleotide adenylyltransferase | ATP + Nicotinamide ribonucleotide → NAD + PPi | cytosol_0 | 2.7.7.1, 2.7.7.18 | Tepidimicrobiaceae_MAG_04__testmultiplegenomes.RAST.CDS.824 | -

Genes: Tepidimicrobiaceae_MAG_04__testmultiplegenomes.RAST.CDS.2032, Tepidimicrobiaceae_MAG_04__testmultiplegenomes.RAST.CDS.440, Tepidimicrobiaceae_MAG_04__testmultiplegenomes.RAST.CDS.2084, Tepidimicrobiaceae_MAG_04__testmultiplegenomes.RAST.CDS.938, Tepidimicrobiaceae_MAG_04__testmultiplegenomes.RAST.CDS.939, Tepidimicrobiaceae_MAG_04__testmultiplegenomes.RAST.CDS.824, Tepidimicrobiaceae_MAG_04__testmultiplegenomes.RAST.CDS.1274, Tepidimicrobiaceae_MAG_04__testmultiplegenomes.RAST.CDS.1254, Tepidimicrobiaceae_MAG_04__testmultiplegenomes.RAST.CDS.1303, Tepidimicrobiaceae_MAG_04__testmultiplegenomes.RAST.CDS.1565, Tepidimicrobiaceae_MAG_04__testmultiplegenomes.RAST.CDS.1058